Styrene degradation - Streptococcus pyogenes MGAS6180 (serotype M28)
KEGG pathway spb00643
Organism: Streptococcus pyogenes MGAS6180 (serotype M28) (Prokaryotes > Bacteria > Bacilli > Streptococcus)
The steps and any description are KEGG's general ones. This genome's genes are matched to them by orthology.
Class: Metabolism > Xenobiotics biodegradation and metabolism

## Reactions
  Acrylamide => Acrylic acid. Acrylic acid + Ammonia <=> Acrylamide + H2O (R05551, EC 3.5.1.4). Catalysed by amidase: amiC (M28_Spy0685).
  3-Vinylcatechol => 2-Hydroxy-6-oxoocta-2,4,7-trienoate. 3-Vinylcatechol + Oxygen <=> 2-Hydroxy-6-oxoocta-2,4,7-trienoate (R05404, EC 1.13.11.2). Catalysed by catechol 2,3-dioxygenase: M28_Spy1771.
  2-Phenylacetamide => Phenylacetic acid. 2-Phenylacetamide + H2O <=> Phenylacetic acid + Ammonia (R02540, EC 3.5.1.4). Catalysed by amidase: amiC.
